Path2Models BMID000000141137: Biosynthesis of vancomycin group antibiotics
Organism: Thermodesulfovibrio yellowstonii (strain ATCC 51303 / DSM 11347 / YP87)
1 reaction and 2 genes.
The model assigns no subsystems; reactions are grouped by the KEGG pathway of their KEGG reaction, so a group may be only a fragment of its pathway. Arrows are two-way because the pipeline did not curate directions.

reaction | equation | compartment | EC | gene rule | PMID
dTDPglucose 4,6-hydro-lyase | H2O + dTDP-4-dehydro-6-deoxy-alpha-D-glucose <-> dTDP-alpha-D-glucose | intracellular | 4.2.1.46 | THEYE_RS02340 [THEYE_A0472] or THEYE_RS06280 [THEYE_A1272] | -